AGORA2 Bacillus cereus BAG4X2 1: Exchange/demand reaction
Organism: Bacillus cereus BAG4X2 1
204 reactions and 133 genes.

1. Demand for ATP, Cytosolic
   ATP + Water -> ADP + proton + hydrogenphosphate  (cytosol)

2. DNA replication
   -> DNA replication  (cytosol)
   Genes: unknown gene and (IEA_RS09465 or IEA_RS16005 or IEA_RS19735) and IEA_RS10235 and (IEA_RS14405 or IEA_RS00740) and IEA_RS05055 and (IEA_RS07755 or WP_000375175.1) and (WP_000982002.1 or WP_000981965.1 or IEA_RS00825 or IEA_RS16755 or IEA_RS28405) and IEA_RS08735 and unknown gene and IEA_RS00745 and IEA_RS00655 and (IEA_RS06520 or WP_000528231.1) and (IEA_RS00725 or WP_000435980.1) and IEA_RS07750 and IEA_RS00615 and (WP_001286961.1 or WP_000520738.1 or IEA_RS08915) and IEA_RS24195 and IEA_RS08840 and IEA_RS10230 and IEA_RS06375 and (IEA_RS00720 or WP_001282862.1) and IEA_RS24190 and (IEA_RS14810 or IEA_RS05180)

3. Protein biosynthesis
   -> Protein biosynthesis  (cytosol)
   Genes: IEA_RS00190 and IEA_RS05710 and IEA_RS00205 and IEA_RS00145 and IEA_RS08860 and IEA_RS05205 and IEA_RS09040 and IEA_RS00185 and IEA_RS04800 and IEA_RS05785 and IEA_RS08945 and IEA_RS05260 and IEA_RS00165 and IEA_RS00215 and IEA_RS00130 and (IEA_RS16705 or IEA_RS08600) and IEA_RS05775 and IEA_RS05985 and IEA_RS00260 and (IEA_RS08745 or WP_000598797.1) and IEA_RS00845 and IEA_RS00235 and (IEA_RS02770 or IEA_RS04775) and IEA_RS00040 and IEA_RS00150 and IEA_RS08880 and IEA_RS06380 and IEA_RS00070 and (IEA_RS21405 or IEA_RS11400) and IEA_RS00115 and IEA_RS00320 and IEA_RS00830 and IEA_RS00195 and IEA_RS24260 and IEA_RS00230 and (IEA_RS15955 or IEA_RS05190) and IEA_RS00170 and IEA_RS00090 and IEA_RS00160 and IEA_RS00175 and IEA_RS08790 and IEA_RS08460 and IEA_RS00265 and IEA_RS00085 and IEA_RS00155 and IEA_RS00140 and (IEA_RS06655 or IEA_RS06280) and IEA_RS00270 and IEA_RS00820 and IEA_RS00120 and IEA_RS05200 and IEA_RS24265 and (IEA_RS01380 or IEA_RS16720) and IEA_RS00375 and IEA_RS00210 and IEA_RS00045 and IEA_RS00690 and IEA_RS06060 and IEA_RS05270 and IEA_RS04355 and (IEA_RS00580 or IEA_RS26495) and IEA_RS00310 and unknown gene and (IEA_RS05990 or IEA_RS16690) and IEA_RS00750 and IEA_RS00180 and IEA_RS24255 and IEA_RS00080 and unknown gene and IEA_RS00200 and IEA_RS05265 and IEA_RS00135 and IEA_RS01540 and unknown gene and IEA_RS00125 and IEA_RS06445 and (WP_000655435.1 or IEA_RS00445)

4. RNA transcription
   -> RNA transcription  (cytosol)
   Genes: (WP_000764067.1 or IEA_RS06525) and unknown gene and IEA_RS00250 and IEA_RS19605 and (WP_000728890.1 or IEA_RS00755) and (IEA_RS08835 or WP_001146877.1) and IEA_RS00880 and unknown gene and IEA_RS00885 and IEA_RS09000 and IEA_RS00245 and IEA_RS00075 and IEA_RS08875

Boundary reactions, cytosol, leaves the system: 2-(Hydroxymethyl)phenol; 4-Hydroxy-benzyl alcohol; 5-deoxyribose; 5-Methylthio-D-ribose; S-Adenosyl-4-methylthio-2-oxobutanoate; Hydroquinone; Sodium; Biotin; 5-Deoxyadenosine; teichuronic acid (GlcA + GalNac, 45 repeating unit); [ThiS protein].

Boundary reactions, cytosol, both ways: 4,5-dihydroxy-2,3-pentanedione; Produced biomass; Peptidoglycan polymer (n-1 subunits); Sulfur; Thiocarboxy-[ThiS protein].

Boundary reactions, extracellular space, both ways: 2-Hydroxyphenylacetate; 2-Oxobutanoate; 4-Aminobutanoate; 5-Aminosalicylic Acid (Mesalamine); 5-Fluorouracil; 7-Aminoclonazepam; chenodeoxycholate; L-cysteate(1-); Tyr-194 of apo-glycogenin protein (primer for glycogen synthesis); Acetate; N-Acetyl-5-Aminosalicylic Acid; Acetoacetate; Acetaldehyde; N-acetyl-D-glucosamine; N-Acetylisoniazid; (R)-Acetoin; Adenosine; Adenosylcobalamin; 2-Oxoglutarate; L-alanine; L-alanyl-L-aspartate; L-alanyl-L-glutamine; L-alanyl-L-glutamate; L-alanylglycine; L-alanyl-L-histidine; L-alanyl-L-leucine; L-alanyl-L-threonine; 7-Amino Nitrozepam; L-arabinose; Arbutin; L-arginine; Arsenobetaine; L-asparagine; arsenite; arsenate; L-aspartate; (R)-3-hydroxybutyrate; R R 2 3 Butanediol; Biotin; Butyrate; butanesulfonate; benzoate; Benzamide; calcium(2+); Cadmium; cellobiose; L-cysteinylglycine; Chloramphenicol; Choline; Cholate; Citrate; Chloride; Carbon dioxide; Co2+; crotonobetaine; Cu2+; L-cysteine; Clonazepam; deoxycholic acid; Dextrin; Gemcitabine; 2,2-Difluorodeoxyuridine; glycochenodeoxycholate; 2-deoxy-D-ribose; ethanesulfonate; Ethanol; 5-Fluorocytosine; Fe2+; Fe3+; Ferrichrome; Folate; Formate; D-Fructose; galactitol; D-Glucosamine; gamma-butyrobetaine; glycolaldehyde; glycocholate; D-glucose; D-gluconate; L-glutamine; L-glutamate; Glycine; Glycyl-L-asparagine; Glycyl-L-aspartate; glycine betaine; Glycerol; Glycerol 3-phosphate; Gly-Cys; Glycyl-L-glutamine; Glycyl-L-glutamate; glycogen, structure 2 (glycogenin-1,6-{7[1,4-Glc], 4[1,4-Glc]}); glycogen, structure 4 (glycogenin-1,6-{2[1,4-Glc], [1,4-Glc]}); glycogen, structure 5 (glycogenin-2[1,4-Glc]); Glycylleucine; Glycyl-L-methionine; Glycylphenylalanine; Glycylproline; Glycyl-L-tyrosine; proton; Water; Hydrogen sulfide; hexanesulfonate; Hg2+; L-histidine; Hypoxanthine; L-isoleucine; Isethionic acid; Isoniazid; potassium; Kestose (2 fru, 1 glc inulin-type fructo-oligosaccharide); Kestopentaose (4 fru, 1 glc inulin-type fructo-oligosaccharide); Kestotetraose (3 fru, 1 glc inulin-type fructo-oligosaccharide); D-lactate; L-lactate; L-leucine; L-lysine; Maltose; Maltohexaose; maltotriose; D-Mannose; methanol; D-Methionine; L-methionine; L-methionyl-L-alanine; L-methionine-R-sulfoxide; L-Methionine Sulfoxide; magnesium; Mn2+; D-Mannitol; Molybdate; 3-(n-Morpholino)Propanesulfonic Acid; Menaquinone 7; Menaquinone 8; methanesulfonate; Sodium; Nicotinate; Nitrosochloramphenicol; Ammonium; NMN; Nitrite; Nitrate; Nitrazepam, Benzalin, Neozepam; O2; Ornithine; Orotate; oxalate(2-); Lead; L-phenylalanine; Protoheme.

Boundary reactions, extracellular space, both ways: hydrogenphosphate; Pimelate; (R)-Pantothenate; Diphosphate; L-proline; Putrescine; Pyruvate; R406; R788 (Fostamatinib); D-ribose; Riboflavin; Salicin; D-glucitol; L-serine; sulfate; Spermidine; starch, structure 1 (1,6-{7[1,4-Glc], 4[1,4-Glc]}); starch, structure 2 (1,6-{2[1,4-Glc], [1,4-Glc]}); Succinate; Sucrose; sulfoacetate; Taurine; taurocholate; taurochenodeoxycholate; Taurodeoxycholic acid; Thiamin; L-threonine; Trehalose; L-tryptophan; L-tyrosine; uracil; L-valine; Xanthine; Zinc.